A KEGG organism pathway
Organism: Methanohalophilus mahii (Prokaryotes > Archaea > Methanobacteriota > Methanohalophilus) (part 1 of 2)
Projected from a reference pathway through KEGG orthologs, so not all of it need apply to this organism.

## Reaction sequence 1
Step 1: 2-Oxoglutarate + Acetyl-CoA <=> (R)-2-Hydroxybutane-1,2,4-tricarboxylate. Acetyl-CoA + H2O + 2-Oxoglutarate <=> (R)-2-Hydroxybutane-1,2,4-tricarboxylate + CoA (R00271, EC 2.3.3.14). Catalysed by methanogen homocitrate synthase: Mmah_1162.
Step 2: (R)-2-Hydroxybutane-1,2,4-tricarboxylate <=> (Z)-But-1-ene-1,2,4-tricarboxylate. (R)-2-Hydroxybutane-1,2,4-tricarboxylate <=> (Z)-But-1-ene-1,2,4-tricarboxylate + H2O (R03444, EC 4.2.1.114). Catalysed by methanogen homoaconitase large subunit: Mmah_0418; methanogen homoaconitase small subunit: Mmah_0127.
Step 3: (Z)-But-1-ene-1,2,4-tricarboxylate <=> Homoisocitrate. Homoisocitrate <=> (Z)-But-1-ene-1,2,4-tricarboxylate + H2O (R04371, EC 4.2.1.114). Catalysed by methanogen homoaconitase large subunit: Mmah_0418; methanogen homoaconitase small subunit: Mmah_0127.
Alternative to steps 2-3: (R)-2-Hydroxybutane-1,2,4-tricarboxylate <=> Homoisocitrate (R09720, EC 4.2.1.114). Catalysed by methanogen homoaconitase large subunit: Mmah_0418; methanogen homoaconitase small subunit: Mmah_0127.
Step 4: Homoisocitrate <=> 2-Oxoadipate. Homoisocitrate + NAD+ <=> 2-Oxoadipate + CO2 + NADH + H+ (R01934, EC 1.1.1.87). Catalysed by methanogen homoisocitrate dehydrogenase: Mmah_0129.
Step 5: 2-Oxoadipate + Acetyl-CoA <=> (R)-(Homo)2-citrate. 2-Oxoadipate + Acetyl-CoA + H2O <=> (R)-(Homo)2-citrate + CoA (R08331, EC 2.3.3.-). Catalysed by methanogen homocitrate synthase: Mmah_1162.
Step 6: (R)-(Homo)2-citrate <=> cis-(Homo)2-aconitate. (R)-(Homo)2-citrate <=> cis-(Homo)2-aconitate + H2O (R10392, EC 4.2.1.114). Catalysed by methanogen homoaconitase large subunit: Mmah_0418; methanogen homoaconitase small subunit: Mmah_0127.
Step 7: cis-(Homo)2-aconitate <=> (-)-threo-Iso(homo)2-citrate. cis-(Homo)2-aconitate + H2O <=> (-)-threo-Iso(homo)2-citrate (R10393, EC 4.2.1.114). Catalysed by methanogen homoaconitase large subunit: Mmah_0418; methanogen homoaconitase small subunit: Mmah_0127.
Alternative to steps 6-7: (R)-(Homo)2-citrate <=> (-)-threo-Iso(homo)2-citrate (R10391, EC 4.2.1.114). Catalysed by methanogen homoaconitase large subunit: Mmah_0418; methanogen homoaconitase small subunit: Mmah_0127.
Step 8: (-)-threo-Iso(homo)2-citrate <=> 2-Oxopimelate. (-)-threo-Iso(homo)2-citrate + NAD+ <=> 2-Oxopimelate + CO2 + NADH + H+ (R08214, EC 1.1.1.-). Catalysed by methanogen homoisocitrate dehydrogenase: Mmah_0129.
Step 9: 2-Oxopimelate + Acetyl-CoA <=> (R)-(Homo)3-citrate. 2-Oxopimelate + Acetyl-CoA + H2O <=> (R)-(Homo)3-citrate + CoA (R08332, EC 2.3.3.-). Catalysed by methanogen homocitrate synthase: Mmah_1162.
Step 10: (R)-(Homo)3-citrate <=> cis-(Homo)3-aconitate. (R)-(Homo)3-citrate <=> cis-(Homo)3-aconitate + H2O (R10395, EC 4.2.1.114). Catalysed by methanogen homoaconitase large subunit: Mmah_0418; methanogen homoaconitase small subunit: Mmah_0127.
Step 11: cis-(Homo)3-aconitate <=> (-)-threo-Iso(homo)3-citrate. cis-(Homo)3-aconitate + H2O <=> (-)-threo-Iso(homo)3-citrate (R10396, EC 4.2.1.114). Catalysed by methanogen homoaconitase large subunit: Mmah_0418; methanogen homoaconitase small subunit: Mmah_0127.
Alternative to steps 10-11: (R)-(Homo)3-citrate <=> (-)-threo-Iso(homo)3-citrate (R10394, EC 4.2.1.114). Catalysed by methanogen homoaconitase large subunit: Mmah_0418; methanogen homoaconitase small subunit: Mmah_0127.
Step 12: (-)-threo-Iso(homo)3-citrate <=> 2-Oxosuberate. (-)-threo-Iso(homo)3-citrate + NAD+ <=> 2-Oxosuberate + CO2 + NADH + H+ (R08215, EC 1.1.1.-). Catalysed by methanogen homoisocitrate dehydrogenase: Mmah_0129.

## Reaction sequence 2
Step 1: CO2 <=> Formylmethanofuran. Formylmethanofuran + 2 Oxidized ferredoxin + H2O <=> Methanofuran + 2 Reduced ferredoxin + CO2 + 2 H+ (R03015, EC 1.2.7.12). Catalysed by formylmethanofuran dehydrogenase subunit A: Mmah_1268; formylmethanofuran dehydrogenase subunit B: Mmah_0951, Mmah_1271; formylmethanofuran dehydrogenase subunit C: Mmah_1269; formylmethanofuran dehydrogenase subunit D: Mmah_0950, Mmah_1270; 4Fe-4S ferredoxin: Mmah_0956, Mmah_1267; 4Fe-4S ferredoxin: Mmah_0952; formylmethanofuran dehydrogenase subunit E: Mmah_0590, Mmah_1266.
Step 2: Formylmethanofuran <=> 5-Formyl-5,6,7,8-tetrahydromethanopterin. Formylmethanofuran + 5,6,7,8-Tetrahydromethanopterin <=> Methanofuran + 5-Formyl-5,6,7,8-tetrahydromethanopterin (R03390, EC 2.3.1.101). Catalysed by formylmethanofuran--tetrahydromethanopterin N-formyltransferase: Mmah_2027.
Step 3: 5-Formyl-5,6,7,8-tetrahydromethanopterin <=> 5,10-Methenyltetrahydromethanopterin. 5,10-Methenyltetrahydromethanopterin + H2O <=> 5-Formyl-5,6,7,8-tetrahydromethanopterin + H+ (R03464, EC 3.5.4.27). Catalysed by methenyltetrahydromethanopterin cyclohydrolase: Mmah_1138.
Step 4: 5,10-Methenyltetrahydromethanopterin <=> 5,10-Methylenetetrahydromethanopterin. 5,10-Methylenetetrahydromethanopterin + Coenzyme F420 + H+ <=> 5,10-Methenyltetrahydromethanopterin + Reduced coenzyme F420 (R04456, EC 1.5.98.1). Catalysed by methylenetetrahydromethanopterin dehydrogenase: Mmah_0679.
Step 5: 5,10-Methylenetetrahydromethanopterin <=> 5-Methyl-5,6,7,8-tetrahydromethanopterin. 5,10-Methylenetetrahydromethanopterin + Reduced coenzyme F420 <=> 5-Methyl-5,6,7,8-tetrahydromethanopterin + Coenzyme F420 (R04464, EC 1.5.98.2). Catalysed by 5,10-methylenetetrahydromethanopterin reductase: Mmah_1513.
Step 6: 5-Methyl-5,6,7,8-tetrahydromethanopterin + Coenzyme M => 2-(Methylthio)ethanesulfonate. 5-Methyl-5,6,7,8-tetrahydromethanopterin + Coenzyme M + 2 Sodium cation(side 1) <=> 5,6,7,8-Tetrahydromethanopterin + 2-(Methylthio)ethanesulfonate + 2 Sodium cation(side 2) (R04347, EC 7.2.1.4). Catalysed by tetrahydromethanopterin S-methyltransferase subunit A: Mmah_0402, Mmah_1285, Mmah_1780; tetrahydromethanopterin S-methyltransferase subunit B: Mmah_1779; tetrahydromethanopterin S-methyltransferase subunit C: Mmah_1778; tetrahydromethanopterin S-methyltransferase subunit D: Mmah_1777; tetrahydromethanopterin S-methyltransferase subunit E: Mmah_1776; tetrahydromethanopterin S-methyltransferase subunit F: Mmah_1781; tetrahydromethanopterin S-methyltransferase subunit G: Mmah_1782; tetrahydromethanopterin S-methyltransferase subunit H: Mmah_0403, Mmah_1783.
Step 7: 2-(Methylthio)ethanesulfonate + Coenzyme B <=> Methane + Coenzyme M 7-mercaptoheptanoylthreonine-phosphate heterodisulfide. Coenzyme B + 2-(Methylthio)ethanesulfonate <=> Coenzyme M 7-mercaptoheptanoylthreonine-phosphate heterodisulfide + Methane (R04541, EC 2.8.4.1). Catalysed by methyl-coenzyme M reductase alpha subunit: Mmah_0612; methyl-coenzyme M reductase beta subunit: Mmah_0616; methyl-coenzyme M reductase gamma subunit: Mmah_0613.
Step 8: Coenzyme M 7-mercaptoheptanoylthreonine-phosphate heterodisulfide <=> Coenzyme B + Coenzyme M. Coenzyme B + Coenzyme M + 2 Oxidized ferredoxin <=> Coenzyme M 7-mercaptoheptanoylthreonine-phosphate heterodisulfide + 2 Reduced ferredoxin + 2 H+ (R11931, EC 1.8.7.3). Catalysed by heterodisulfide reductase subunit A2: Mmah_0955; heterodisulfide reductase subunit B2: Mmah_1786; heterodisulfide reductase subunit C2: Mmah_1787; heterodisulfide reductase subunit A1: Mmah_0415; heterodisulfide reductase subunit B1: Mmah_0417; heterodisulfide reductase subunit C1: Mmah_0416. Alternatively: Coenzyme M 7-mercaptoheptanoylthreonine-phosphate heterodisulfide + Dihydromethanophenazine <=> Coenzyme B + Coenzyme M + Methanophenazine (R04540, EC 1.8.98.1). Catalysed by heterodisulfide reductase subunit D: Mmah_0146, Mmah_0633, Mmah_0921; heterodisulfide reductase subunit E: Mmah_0632. Alternatively: Coenzyme B + Coenzyme M + 2 Coenzyme F420 + 2 Reduced ferredoxin + 2 H+ <=> Coenzyme M 7-mercaptoheptanoylthreonine-phosphate heterodisulfide + 2 Reduced coenzyme F420 + 2 Oxidized ferredoxin (R11928, EC 1.8.98.4). Catalysed by heterodisulfide reductase subunit A2: Mmah_0955; heterodisulfide reductase subunit B2: Mmah_1786; heterodisulfide reductase subunit C2: Mmah_1787. Alternatively: Coenzyme B + Coenzyme M + 2 Reduced ferredoxin + 2 H+ <=> Coenzyme M 7-mercaptoheptanoylthreonine-phosphate heterodisulfide + 2 Oxidized ferredoxin + 2 Hydrogen (R11943, EC 1.8.98.5). Catalysed by heterodisulfide reductase subunit A2: Mmah_0955; heterodisulfide reductase subunit B2: Mmah_1786; heterodisulfide reductase subunit C2: Mmah_1787. Alternatively: Coenzyme B + Coenzyme M + 2 Reduced ferredoxin + 2 CO2 + 2 H+ <=> Coenzyme M 7-mercaptoheptanoylthreonine-phosphate heterodisulfide + 2 Oxidized ferredoxin + 2 Formate (R11944, EC 1.8.98.6). Catalysed by heterodisulfide reductase subunit A2: Mmah_0955; heterodisulfide reductase subunit B2: Mmah_1786; heterodisulfide reductase subunit C2: Mmah_1787.

## Reaction sequence 3 (genes listed for only part of it)
Step 1: Acetate <=> Acetyl phosphate. Reaction R00315. No gene is listed for this step.
Step 2: Acetyl phosphate <=> Acetyl-CoA. Reaction R00230. No gene is listed for this step.
Alternative to steps 1-2: Acetate <=> Acetyl-CoA. ATP + Acetate + CoA <=> AMP + Diphosphate + Acetyl-CoA (R00235, EC 6.2.1.1). Catalysed by acetyl-CoA synthetase: Mmah_1009, Mmah_1375.
Step 3: Acetyl-CoA <=> 5-Methyl-5,6,7,8-tetrahydromethanopterin. Acetyl-CoA + 5,6,7,8-Tetrahydromethanopterin <=> CoA + 5-Methyl-5,6,7,8-tetrahydromethanopterin + CO (R09096). Catalysed by acetyl-CoA decarbonylase/synthase, CODH/ACS complex subunit beta: Mmah_1168; acetyl-CoA decarbonylase/synthase, CODH/ACS complex subunit delta: Mmah_1170; acetyl-CoA decarbonylase/synthase, CODH/ACS complex subunit gamma: Mmah_1171.
Step 4: 5-Methyl-5,6,7,8-tetrahydromethanopterin + Coenzyme M => 2-(Methylthio)ethanesulfonate. Reaction R04347 (Mmah_0402, Mmah_1285, Mmah_1780, Mmah_1779, Mmah_1778, Mmah_1777, Mmah_1776, Mmah_1781, Mmah_1782, Mmah_0403, Mmah_1783), as in step 6 of reaction sequence 2.
Step 5: 2-(Methylthio)ethanesulfonate + Coenzyme B <=> Methane + Coenzyme M 7-mercaptoheptanoylthreonine-phosphate heterodisulfide. Reaction R04541 (Mmah_0612, Mmah_0616, Mmah_0613), as in step 7 of reaction sequence 2.
Step 6: Coenzyme M 7-mercaptoheptanoylthreonine-phosphate heterodisulfide <=> Coenzyme B + Coenzyme M. Reaction R11931 (Mmah_0955, Mmah_1786, Mmah_1787, Mmah_0415, Mmah_0417, Mmah_0416), as in step 8 of reaction sequence 2. Alternatively: Reaction R04540 (Mmah_0146, Mmah_0633, Mmah_0921, Mmah_0632), as in step 8 of reaction sequence 2. Alternatively: Reaction R11928 (Mmah_0955, Mmah_1786, Mmah_1787), as in step 8 of reaction sequence 2. Alternatively: Reaction R11943 (Mmah_0955, Mmah_1786, Mmah_1787), as in step 8 of reaction sequence 2. Alternatively: Reaction R11944 (Mmah_0955, Mmah_1786, Mmah_1787), as in step 8 of reaction sequence 2.

## Reaction sequence 4
Step 1: Methylamine <=> 2-(Methylthio)ethanesulfonate. Methylamine + Coenzyme M <=> Ammonia + 2-(Methylthio)ethanesulfonate (R09998, EC 2.1.1.247, 2.1.1.248). Catalysed by [methyl-Co(III) methylamine-specific corrinoid protein]:coenzyme M methyltransferase: Mmah_0279; methylamine---corrinoid protein Co-methyltransferase: Mmah_1399; monomethylamine corrinoid protein: Mmah_1137, Mmah_1155.
Step 2: New starting compound: Dimethylamine <=> 2-(Methylthio)ethanesulfonate. Dimethylamine + Coenzyme M <=> 2-(Methylthio)ethanesulfonate + Methylamine (R09999, EC 2.1.1.247). Catalysed by [methyl-Co(III) methylamine-specific corrinoid protein]:coenzyme M methyltransferase: Mmah_0279; dimethylamine corrinoid protein: Mmah_0498, Mmah_0730, Mmah_1676.
Step 3: New starting compound: Trimethylamine <=> 2-(Methylthio)ethanesulfonate. Trimethylamine + Coenzyme M <=> 2-(Methylthio)ethanesulfonate + Dimethylamine (R09124, EC 2.1.1.247, 2.1.1.250). Catalysed by [methyl-Co(III) methylamine-specific corrinoid protein]:coenzyme M methyltransferase: Mmah_0279; trimethylamine---corrinoid protein Co-methyltransferase: Mmah_1681, Mmah_1682; trimethylamine corrinoid protein: Mmah_1680.
Step 4: 2-(Methylthio)ethanesulfonate + Coenzyme B <=> Methane + Coenzyme M 7-mercaptoheptanoylthreonine-phosphate heterodisulfide. Reaction R04541 (Mmah_0612, Mmah_0616, Mmah_0613), as in step 7 of reaction sequence 2.
Step 5: Coenzyme M 7-mercaptoheptanoylthreonine-phosphate heterodisulfide <=> Coenzyme B. Reaction R11931 (Mmah_0955, Mmah_1786, Mmah_1787, Mmah_0415, Mmah_0417, Mmah_0416), as in step 8 of reaction sequence 2. Alternatively: Reaction R04540 (Mmah_0146, Mmah_0633, Mmah_0921, Mmah_0632), as in step 8 of reaction sequence 2. Alternatively: Reaction R11928 (Mmah_0955, Mmah_1786, Mmah_1787), as in step 8 of reaction sequence 2. Alternatively: Reaction R11943 (Mmah_0955, Mmah_1786, Mmah_1787), as in step 8 of reaction sequence 2. Alternatively: Reaction R11944 (Mmah_0955, Mmah_1786, Mmah_1787), as in step 8 of reaction sequence 2.

## Reaction sequence 5
Step 1: 5-Amino-6-(1-D-ribitylamino)uracil <=> 5-Amino-5-(4-hydroxybenzyl)-6-(D-ribitylimino)-5,6-dihydrouracil. 5-Amino-6-(1-D-ribitylamino)uracil + L-Tyrosine + S-Adenosyl-L-methionine <=> 5-Amino-5-(4-hydroxybenzyl)-6-(D-ribitylimino)-5,6-dihydrouracil + Iminoglycine + L-Methionine + 5'-Deoxyadenosine (R12161, EC 2.5.1.147). Catalysed by 5-amino-6-(D-ribitylamino)uracil---L-tyrosine 4-hydroxyphenyl transferase: Mmah_1609, Mmah_1610.
Step 2: 5-Amino-5-(4-hydroxybenzyl)-6-(D-ribitylimino)-5,6-dihydrouracil <=> 7,8-Didemethyl-8-hydroxy-5-deazariboflavin. 5-Amino-5-(4-hydroxybenzyl)-6-(D-ribitylimino)-5,6-dihydrouracil + S-Adenosyl-L-methionine <=> 7,8-Didemethyl-8-hydroxy-5-deazariboflavin + Ammonia + L-Methionine + 5'-Deoxyadenosine (R12162, EC 4.3.1.32). Catalysed by 7,8-didemethyl-8-hydroxy-5-deazariboflavin synthase: Mmah_1608.
Step 3: New starting compound: (2S)-2-Phospholactate <=> (2S)-Lactyl-2-diphospho-5'-guanosine. (2S)-2-Phospholactate + GTP <=> (2S)-Lactyl-2-diphospho-5'-guanosine + Diphosphate (R09397, EC 2.7.7.68). Catalysed by 2-phospho-L-lactate/phosphoenolpyruvate guanylyltransferase: Mmah_1611.
Step 4: (2S)-Lactyl-2-diphospho-5'-guanosine + 7,8-Didemethyl-8-hydroxy-5-deazariboflavin <=> Coenzyme F420-0. 7,8-Didemethyl-8-hydroxy-5-deazariboflavin + (2S)-Lactyl-2-diphospho-5'-guanosine <=> Coenzyme F420-0 + GMP (R09398, EC 2.7.8.28). Catalysed by LPPG:FO 2-phospho-L-lactate transferase: Mmah_1721.
Step 5: Coenzyme F420-0 <=> Coenzyme F420-1. Coenzyme F420-0 + GTP + L-Glutamate <=> Coenzyme F420-1 + GDP + Orthophosphate (R09399, EC 6.3.2.31). Catalysed by coenzyme F420-0:L-glutamate ligase / coenzyme F420-1:gamma-L-glutamate ligase: Mmah_0225.
Step 6: Coenzyme F420-1 <=> Coenzyme F420. Coenzyme F420-1 + GTP + L-Glutamate <=> Coenzyme F420 + GDP + Orthophosphate (R09400, EC 6.3.2.34). Catalysed by coenzyme F420-0:L-glutamate ligase / coenzyme F420-1:gamma-L-glutamate ligase: Mmah_0225.

## Reaction sequence 6
Step 1: Sirohydrochlorin <=> Nickel-sirohydrochlorin. Sirohydrochlorin + Nickel(2+) <=> Nickel-sirohydrochlorin + 2 H+ (R11626, EC 4.99.1.11). Catalysed by sirohydrochlorin cobalto/nickelchelatase: Mmah_1410.
Step 2: Nickel-sirohydrochlorin <=> Nickel-sirohydrochlorin a,c-diamide. Nickel-sirohydrochlorin + 2 ATP + 2 L-Glutamine + 2 H2O <=> Nickel-sirohydrochlorin a,c-diamide + 2 ADP + 2 L-Glutamate + 2 Orthophosphate (R11627, EC 6.3.5.12). Catalysed by Ni-sirohydrochlorin a,c-diamide synthase: hydrogenobyrinic acid a (Mmah_1414).
Step 3: Nickel-sirohydrochlorin a,c-diamide <=> 15,17(3)-Seco-F430-17(3)-acid. ATP + Nickel-sirohydrochlorin a,c-diamide + 3 Reduced acceptor + H2O <=> ADP + Orthophosphate + 15,17(3)-Seco-F430-17(3)-acid + 3 Acceptor (R11628, EC 6.3.3.7). Catalysed by Ni-sirohydrochlorin a,c-diamide reductive cyclase subunit CfbC: Mmah_1413; Ni-sirohydrochlorin a,c-diamide reductive cyclase subunit CfbD: Mmah_1412.
Step 4: 15,17(3)-Seco-F430-17(3)-acid <=> Coenzyme F430. 15,17(3)-Seco-F430-17(3)-acid + ATP <=> Coenzyme F430 + ADP + Orthophosphate (R11629, EC 6.4.1.9). Catalysed by coenzyme F430 synthetase: Mmah_1411.

## Reaction sequence 7
Step 1: CO2 <=> CO. CO + H2O + 2 Oxidized ferredoxin <=> CO2 + 2 Reduced ferredoxin + 2 H+ (R07157, EC 1.2.7.4). Catalysed by anaerobic carbon-monoxide dehydrogenase, CODH/ACS complex subunit alpha: Mmah_1166; anaerobic carbon-monoxide dehydrogenase, CODH/ACS complex subunit epsilon: Mmah_1167.
Step 2: CO <=> Acetyl-CoA. Reaction R09096 (Mmah_1168, Mmah_1170, Mmah_1171), as in step 3 of reaction sequence 3. Alternatively: Acetyl-CoA + Tetrahydrosarcinapterin <=> CoA + 5-Methyl-H4SPT + CO (R10219). Catalysed by acetyl-CoA decarbonylase/synthase, CODH/ACS complex subunit beta: Mmah_1168; acetyl-CoA decarbonylase/synthase, CODH/ACS complex subunit delta: Mmah_1170; acetyl-CoA decarbonylase/synthase, CODH/ACS complex subunit gamma: Mmah_1171.

## Reaction sequence 8
Step 1: D-Fructose 6-phosphate <=> D-arabino-Hex-3-ulose 6-phosphate. D-arabino-Hex-3-ulose 6-phosphate <=> D-Fructose 6-phosphate (R05339, EC 5.3.1.27). Catalysed by 6-phospho-3-hexuloisomerase: Mmah_1869; 3-hexulose-6-phosphate synthase / 6-phospho-3-hexuloisomerase: Mmah_1222.
Step 2: D-arabino-Hex-3-ulose 6-phosphate <=> D-Ribulose 5-phosphate. D-Ribulose 5-phosphate + Formaldehyde <=> D-arabino-Hex-3-ulose 6-phosphate (R05338, EC 4.1.2.43). Catalysed by bifunctional enzyme Fae/Hps: Mmah_0234; 3-hexulose-6-phosphate synthase / 6-phospho-3-hexuloisomerase: Mmah_1222.
Step 3: D-Ribulose 5-phosphate <=> D-Ribose 5-phosphate. D-Ribose 5-phosphate <=> D-Ribulose 5-phosphate (R01056, EC 5.3.1.6). Catalysed by ribose 5-phosphate isomerase A: Mmah_0848.

## Reaction sequence 9 (genes listed for only part of it)
Step 1: Acetyl-CoA <=> Pyruvate. 2 Reduced ferredoxin + Acetyl-CoA + CO2 + 2 H+ <=> 2 Oxidized ferredoxin + Pyruvate + CoA (R01196, EC 1.2.7.1, 1.2.7.11). Catalysed by pyruvate ferredoxin oxidoreductase alpha subunit: Mmah_0353; pyruvate ferredoxin oxidoreductase beta subunit: Mmah_0354; pyruvate ferredoxin oxidoreductase delta subunit: Mmah_0352; pyruvate ferredoxin oxidoreductase gamma subunit: Mmah_0351; 2-oxoglutarate/2-oxoacid ferredoxin oxidoreductase subunit alpha: Mmah_0543; 2-oxoglutarate/2-oxoacid ferredoxin oxidoreductase subunit beta: Mmah_0544.
Step 2: Pyruvate <=> Phosphoenolpyruvate. ATP + Pyruvate + H2O <=> AMP + Phosphoenolpyruvate + Orthophosphate (R00199, EC 2.7.9.2). Catalysed by pyruvate, water dikinase: Mmah_0997. Alternatively: ATP + Pyruvate + Orthophosphate <=> AMP + Phosphoenolpyruvate + Diphosphate (R00206, EC 2.7.9.1). Catalysed by pyruvate, orthophosphate dikinase: Mmah_0650.
Step 3: Phosphoenolpyruvate <=> Oxaloacetate. Reaction R00345. No gene is listed for this step.
Alternative to steps 2-3: Pyruvate <=> Oxaloacetate. ATP + Pyruvate + HCO3- <=> ADP + Orthophosphate + Oxaloacetate (R00344, EC 6.4.1.1). Catalysed by pyruvate carboxylase subunit A: Mmah_0622; pyruvate carboxylase subunit B: Mmah_0621.
Step 4: Oxaloacetate <=> (S)-Malate. (S)-Malate + NAD+ <=> Oxaloacetate + NADH + H+ (R00342, EC 1.1.1.37). Catalysed by malate dehydrogenase: Mmah_1107.
Step 5: (S)-Malate <=> Fumarate. (S)-Malate <=> Fumarate + H2O (R01082, EC 4.2.1.2). Catalysed by fumarate hydratase subunit alpha: Mmah_1280; fumarate hydratase subunit beta: Mmah_1279.
Step 6: Fumarate <=> Succinate. Quinone + Succinate <=> Hydroquinone + Fumarate (R02164, EC 1.3.5.1). Catalysed by succinate dehydrogenase flavoprotein subunit: Mmah_0725; succinate dehydrogenase iron-sulfur subunit: Mmah_0726.
Step 7: Succinate <=> Succinyl-CoA. Reaction R00405. No gene is listed for this step.
Step 8: Succinyl-CoA <=> 2-Oxoglutarate. 2 Reduced ferredoxin + Succinyl-CoA + CO2 + 2 H+ <=> 2 Oxidized ferredoxin + 2-Oxoglutarate + CoA (R01197, EC 1.2.7.11, 1.2.7.3). Catalysed by 2-oxoglutarate/2-oxoacid ferredoxin oxidoreductase subunit alpha: Mmah_0543; 2-oxoglutarate/2-oxoacid ferredoxin oxidoreductase subunit beta: Mmah_0544.
Step 9: 2-Oxoglutarate <=> Isocitrate. Reaction R00267. No gene is listed for this step.
Step 10: Isocitrate <=> cis-Aconitate. Isocitrate <=> cis-Aconitate + H2O (R01900, EC 4.2.1.3). Catalysed by aconitate hydratase: Mmah_0478.
Step 11: cis-Aconitate <=> Citrate. Citrate <=> cis-Aconitate + H2O (R01325, EC 4.2.1.3). Catalysed by aconitate hydratase: Mmah_0478.
Step 12: Citrate <=> (3S)-Citryl-CoA. Reaction R01322. No gene is listed for this step.
Step 13: (3S)-Citryl-CoA <=> Oxaloacetate + Acetyl-CoA. Reaction R00354. No gene is listed for this step.

## Reaction sequence 10
Step 1: CO2 + D-Ribulose 1,5-bisphosphate <=> 3-Phospho-D-glycerate. D-Ribulose 1,5-bisphosphate + CO2 + H2O <=> 2 3-Phospho-D-glycerate (R00024, EC 4.1.1.39). Catalysed by ribulose-bisphosphate carboxylase large chain: Mmah_0928.
Step 2: 3-Phospho-D-glycerate <=> 3-Phospho-D-glyceroyl phosphate. ATP + 3-Phospho-D-glycerate <=> ADP + 3-Phospho-D-glyceroyl phosphate (R01512, EC 2.7.2.3). Catalysed by phosphoglycerate kinase: Mmah_1652.

This pathway is Microbial metabolism in diverse environments - Methanohalophilus mahii.
KEGG pathway mmh01120
Class: Pathway map
